Pathway: Metabolic pathways - Escherichia coli O157:H7 EDL933 (EHEC) (part 9 of 10)
KEGG pathway ece01100
Organism: Escherichia coli O157:H7 EDL933 (EHEC) (Prokaryotes > Bacteria > Enterobacteria > Escherichia)
Derived from the reference map by orthology, which does not show that the pathway is active here.

## Further reactions
- Naringenin <=> Naringenin 7-O-beta-D-glucoside. Naringenin 7-O-beta-D-glucoside + H2O <=> Naringenin + beta-D-Glucose (R13081, EC 3.2.1.21). Catalysed by beta-glucosidase: bglX.
- N-Acetylneuraminate <=> N-Acetyl-D-mannosamine. N-Acetylneuraminate <=> N-Acetyl-D-mannosamine + Pyruvate (R01811, EC 4.1.3.3). Catalysed by N-acetylneuraminate lyase: nanA (Z4583).
- (S)-4-Hydroxymandelonitrile <=> Dhurrin. Dhurrin + H2O <=> (S)-4-Hydroxymandelonitrile + beta-D-Glucose (R10035, EC 3.2.1.21). Catalysed by beta-glucosidase: bglX.
- Galactosylceramide <=> Sulfatide. Sulfatide + H2O <=> Galactosylceramide + Sulfate (R04856, EC 3.1.6.1). Catalysed by arylsulfatase: aslA (Z5314).
- Reduced FMN <=> FMN. Reduced FMN + NADP+ <=> FMN + NADPH + H+ (R05706, EC 1.5.1.38). Catalysed by FMN reductase: ycbP.
- Reduced FMN <=> Prenylated FMNH2. Dimethylallyl phosphate + Reduced FMN <=> Prenylated FMNH2 + Orthophosphate (R11225, EC 2.5.1.129). Catalysed by flavin prenyltransferase: ubiX, Z4047.
- L-Ribulose 5-phosphate <=> L-Ribulose. ATP + L-Ribulose <=> ADP + L-Ribulose 5-phosphate (R02439, EC 2.7.1.16). Catalysed by L-ribulokinase: araB.
- S-(Hydroxymethyl)glutathione <=> S-Formylglutathione. S-(Hydroxymethyl)glutathione + NAD+ <=> S-Formylglutathione + NADH + H+ (R06983, EC 1.1.1.284). Catalysed by S-(hydroxymethyl)glutathione dehydrogenase / alcohol dehydrogenase: adhC.
- S-Formylglutathione <=> Formate. S-Formylglutathione + H2O <=> Formate + Glutathione (R00527, EC 3.1.2.12). Catalysed by S-formylglutathione hydrolase: yaiM (Z0455), yeiG (Z3410).
- Trimethylamine <=> Trimethylamine N-oxide. Trimethylamine + 2 Ferricytochrome c + H2O <=> Trimethylamine N-oxide + 2 Ferrocytochrome c + 2 H+ (R02560, EC 1.7.2.3). Catalysed by trimethylamine-N-oxide reductase (cytochrome c): torA (Z1415); trimethylamine-N-oxide reductase (cytochrome c): bisZ (Z2925).
- Molybdoenzyme molybdenum cofactor <=> Guanylyl molybdenum cofactor. Molybdoenzyme molybdenum cofactor + GTP <=> Guanylyl molybdenum cofactor + Diphosphate (R11581, EC 2.7.7.77). Catalysed by molybdenum cofactor guanylyltransferase: mobA (Z5389).
- Molybdoenzyme molybdenum cofactor <=> Cytidylyl molybdenum cofactor. Molybdoenzyme molybdenum cofactor + CTP <=> Cytidylyl molybdenum cofactor + Diphosphate (R11582, EC 2.7.7.76). Catalysed by molybdenum cofactor cytidylyltransferase: ygfJ (Z4216).
- Ureidoacrylate <=> Aminoacrylate. Ureidoacrylate + H2O <=> Aminoacrylate + Carbamate (R09980, EC 3.5.1.110). Catalysed by ureidoacrylate peracid hydrolase: Z1510.
- 5-Oxoproline <=> L-Glutamate. ATP + 5-Oxoproline + 2 H2O <=> ADP + Orthophosphate + L-Glutamate (R00251, EC 3.5.2.9). Catalysed by 5-oxoprolinase (ATP-hydrolysing) subunit A: ybgL (Z0864); 5-oxoprolinase (ATP-hydrolysing) subunit B: ybgJ (Z0862); 5-oxoprolinase (ATP-hydrolysing) subunit C: ybgK (Z0863).
- Propanoate <=> Propanoyl-CoA. ATP + Propanoate + CoA <=> AMP + Diphosphate + Propanoyl-CoA (R00925, EC 6.2.1.1, 6.2.1.17). Catalysed by acetyl-CoA synthetase: acs; propionyl-CoA synthetase: prpE (Z0430).
- Propanoate <=> Propanoyl phosphate. ATP + Propanoate <=> ADP + Propanoyl phosphate (R01353, EC 2.7.2.1, 2.7.2.15). Catalysed by acetate kinase: ackA; propionate kinase: tdcD (Z4467).
- D-Galactosamine 6-phosphate <=> D-Tagatose 6-phosphate. D-Galactosamine 6-phosphate + H2O <=> D-Tagatose 6-phosphate + Ammonia (R08365, EC 3.5.99.-). Catalysed by D-galactosamine 6-phosphate deaminase/isomerase: agaS (Z4490).
- D-Tagatose 6-phosphate <=> D-Tagatose 1,6-bisphosphate. D-Tagatose 6-phosphate + ATP <=> D-Tagatose 1,6-bisphosphate + ADP (R03236, EC 2.7.1.11). Catalysed by 6-phosphofructokinase 1: pfkA; 6-phosphofructokinase 2: pfkB.
- D-Tagatose 1,6-bisphosphate <=> D-Glyceraldehyde 3-phosphate. D-Tagatose 1,6-bisphosphate <=> Glycerone phosphate + D-Glyceraldehyde 3-phosphate (R01069, EC 4.1.2.40). Catalysed by tagatose 1,6-diphosphate aldolase GatY/KbaY: gatY (Z3259), agaY (Z4491), Z4881; D-tagatose-1,6-bisphosphate aldolase subunit GatZ/KbaZ: gatZ (Z3258), agaZ (Z4484).
- D-Tagatose 6-phosphate <=> D-Tagatose 1,6-bisphosphate. CTP + D-Tagatose 6-phosphate <=> CDP + D-Tagatose 1,6-bisphosphate (R03237, EC 2.7.1.11). Catalysed by 6-phosphofructokinase 1: pfkA; 6-phosphofructokinase 2: pfkB.
- D-Tagatose 6-phosphate <=> D-Tagatose 1,6-bisphosphate. UTP + D-Tagatose 6-phosphate <=> UDP + D-Tagatose 1,6-bisphosphate (R03238, EC 2.7.1.11). Catalysed by 6-phosphofructokinase 1: pfkA; 6-phosphofructokinase 2: pfkB.
- D-Tagatose 6-phosphate <=> D-Tagatose 1,6-bisphosphate. ITP + D-Tagatose 6-phosphate <=> IDP + D-Tagatose 1,6-bisphosphate (R03239, EC 2.7.1.11). Catalysed by 6-phosphofructokinase 1: pfkA; 6-phosphofructokinase 2: pfkB.
- Glycerone <=> Glycerone phosphate. Phosphoenolpyruvate + Glycerone <=> Pyruvate + Glycerone phosphate (R01012, EC 2.7.1.121). Catalysed by phosphoenolpyruvate---glycerone phosphotransferase subunit DhaK: Z1971; phosphoenolpyruvate---glycerone phosphotransferase subunit DhaL: Z1970; phosphoenolpyruvate---glycerone phosphotransferase subunit DhaM: ycgC (Z1969).
- Glycerone <=> Glycerol. Glycerol + NAD+ <=> Glycerone + NADH + H+ (R01034, EC 1.1.1.6). Catalysed by glycerol dehydrogenase: gldA (Z5500).
- 4-Aminobutyraldehyde <=> 4-Aminobutanoate. 4-Aminobutyraldehyde + NAD+ + H2O <=> 4-Aminobutanoate + NADH + H+ (R02549, EC 1.2.1.19). Catalysed by aminobutyraldehyde dehydrogenase: Z2275.
- Putrescine <=> N-Acetylputrescine. Acetyl-CoA + Putrescine <=> CoA + N-Acetylputrescine (R01154, EC 2.3.1.57). Catalysed by diamine N-acetyltransferase: speG (Z2571).
- Putrescine <=> 4-Aminobutyraldehyde. Putrescine + 2-Oxoglutarate <=> 4-Aminobutyraldehyde + L-Glutamate (R01155, EC 2.6.1.82). Catalysed by putrescine aminotransferase: ygjG.
- 3,4-Dihydroxymandelaldehyde <=> 3,4-Dihydroxyphenylethyleneglycol. 3,4-Dihydroxyphenylethyleneglycol + NAD+ <=> 3,4-Dihydroxymandelaldehyde + NADH + H+ (R04880, EC 1.1.1.1). Catalysed by S-(hydroxymethyl)glutathione dehydrogenase / alcohol dehydrogenase: adhC; acetaldehyde dehydrogenase / alcohol dehydrogenase: adhE; alcohol dehydrogenase, propanol-preferring: adhP; alcohol dehydrogenase: yiaY (Z5010).
- Creatinine <=> N-Methylhydantoin. Creatinine + H2O <=> N-Methylhydantoin + Ammonia (R02922, EC 3.5.4.21). Catalysed by cytosine/creatinine deaminase: codA.
- L-Glutamate 5-semialdehyde <=> L-Glutamate. L-Glutamate 5-semialdehyde + NAD+ + H2O <=> L-Glutamate + NADH + H+ (R00245, EC 1.2.1.88). Catalysed by RHH-type transcriptional regulator, proline utilization regulon repressor / proline dehydrogenase / delta 1-pyrroline-5-carboxylate dehydrogenase: putA.
- 3'-Phosphoadenylyl sulfate <=> Adenylyl sulfate. 3'-Phosphoadenylyl sulfate + H2O <=> Adenylyl sulfate + Orthophosphate (R00508, EC 3.1.3.7). Catalysed by 3'(2'), 5'-bisphosphate nucleotidase: cysQ (Z5825).
- Galactitol <=> Galactitol 1-phosphate. Galactitol + Protein N(pi)-phospho-L-histidine <=> Galactitol 1-phosphate + Protein histidine (R05570, EC 2.7.1.200). Catalysed by galactitol PTS system EIIA component: gatA (Z3257), Z4875; galactitol PTS system EIIB component: gatB (Z3256), Z4876; galactitol PTS system EIIC component: gatC (Z3255), Z4877.
- Galactitol 1-phosphate <=> D-Tagatose 6-phosphate. Galactitol 1-phosphate + NAD+ <=> D-Tagatose 6-phosphate + NADH + H+ (R05571, EC 1.1.1.251). Catalysed by galactitol-1-phosphate 5-dehydrogenase: gatD (Z3254).
- D-Galactose <=> D-Tagatose (R13545, EC 5.3.1.4). Catalysed by L-arabinose isomerase: araA.
- Lactose <=> alpha-D-Glucose + D-Galactose. Lactose + H2O <=> alpha-D-Glucose + D-Galactose (R01678, EC 3.2.1.23). Catalysed by beta-galactosidase: lacZ (Z0440); evolved beta-galactosidase subunit alpha: ebgA (Z4429); evolved beta-galactosidase subunit beta: ebgC (Z4430).
- Raffinose <=> Sucrose. Raffinose + H2O <=> D-Galactose + Sucrose (R01103, EC 3.2.1.22). Catalysed by alpha-galactosidase: melA (Z5721).
- Raffinose <=> Melibiose. Raffinose + H2O <=> Melibiose + D-Fructose (R02410, EC 3.2.1.26). Catalysed by beta-fructofuranosidase: Z3625.
- Melibiose <=> D-Glucose. Melibiose + H2O <=> D-Galactose + D-Glucose (R01101, EC 3.2.1.22). Catalysed by alpha-galactosidase: melA.
- Stachyose <=> D-Gal alpha 1->6D-Gal alpha 1->6D-Glucose. Stachyose + H2O <=> D-Gal alpha 1->6D-Gal alpha 1->6D-Glucose + D-Fructose (R03635, EC 3.2.1.26). Catalysed by beta-fructofuranosidase: Z3625.
- D-Gal alpha 1->6D-Gal alpha 1->6D-Glucose <=> D-Galactose. D-Gal alpha 1->6D-Gal alpha 1->6D-Glucose + H2O <=> D-Galactose + Melibiose (R05549, EC 3.2.1.22). Catalysed by alpha-galactosidase: melA.
- Raffinose <=> Stachyose. Stachyose + H2O <=> Raffinose + D-Galactose (R03634, EC 3.2.1.22). Catalysed by alpha-galactosidase: melA.
- sn-Glycerol 3-phosphate <=> Glycerone phosphate. sn-Glycerol 3-phosphate + NAD+ <=> Glycerone phosphate + NADH + H+ (R00842, EC 1.1.1.94). Catalysed by glycerol-3-phosphate dehydrogenase (NAD(P)+): gpsA (Z5035).
- sn-Glycerol 3-phosphate <=> Glycerone phosphate. sn-Glycerol 3-phosphate + NADP+ <=> Glycerone phosphate + NADPH + H+ (R00844, EC 1.1.1.94). Catalysed by glycerol-3-phosphate dehydrogenase (NAD(P)+): gpsA.
- sn-Glycerol 3-phosphate <=> Glycerol. ATP + Glycerol <=> ADP + sn-Glycerol 3-phosphate (R00847, EC 2.7.1.30). Catalysed by glycerol kinase: glpK (Z5471).
- sn-Glycerol 3-phosphate <=> Glycerone phosphate. sn-Glycerol 3-phosphate + FAD <=> Glycerone phosphate + FADH2 (R00848, EC 1.1.5.3). Catalysed by glycerol-3-phosphate dehydrogenase: glpA (Z3499), glpD (Z4786); glycerol-3-phosphate dehydrogenase subunit B: glpB (Z3500); glycerol-3-phosphate dehydrogenase subunit C: glpC (Z3501).
- sn-Glycerol 3-phosphate <=> 1-Acyl-sn-glycerol 3-phosphate. Acyl phosphate + sn-Glycerol 3-phosphate <=> 1-Acyl-sn-glycerol 3-phosphate + Orthophosphate (R12241, EC 2.3.1.275). Catalysed by acyl phosphate:glycerol-3-phosphate acyltransferase: ygiH (Z4412).
- 1-Organyl-2-lyso-sn-glycero-3-phosphocholine <=> 1-Radyl-2-acyl-sn-glycero-3-phosphocholine. 1-Radyl-2-acyl-sn-glycero-3-phosphocholine + H2O <=> 1-Organyl-2-lyso-sn-glycero-3-phosphocholine + Carboxylate (R07387, EC 3.1.1.4). Catalysed by phospholipase A1/A2: pldA.
- 1,2-Diacyl-sn-glycerol <=> Phosphatidate. ATP + 1,2-Diacyl-sn-glycerol <=> ADP + Phosphatidate (R02240, EC 2.7.1.107). Catalysed by diacylglycerol kinase (ATP): Z1139, Z1578, dgkA (Z5641).
- N-Acetyl-D-glucosamine 6-phosphate <=> D-Glucosamine 6-phosphate. N-Acetyl-D-glucosamine 6-phosphate + H2O <=> D-Glucosamine 6-phosphate + Acetate (R02059, EC 3.5.1.25). Catalysed by N-acetylglucosamine-6-phosphate deacetylase: nagA (Z0824).
- N-Acetyl-D-glucosamine 6-phosphate <=> N-Acetyl-D-mannosamine 6-phosphate (R02087, EC 5.1.3.9). Catalysed by N-acylglucosamine-6-phosphate 2-epimerase: yhcJ (Z4581).
- N-Acetyl-D-glucosamine 6-phosphate <=> N-Acetylmuramic acid 6-phosphate. (R)-Lactate + N-Acetyl-D-glucosamine 6-phosphate <=> N-Acetylmuramic acid 6-phosphate + H2O (R08555, EC 4.2.1.126). Catalysed by N-acetylmuramic acid 6-phosphate etherase: yfeU (Z3693).
- Ethylene glycol <=> Glycolaldehyde. Ethylene glycol + NAD+ <=> Glycolaldehyde + NADH + H+ (R01781, EC 1.1.1.77). Catalysed by lactaldehyde reductase: fucO (Z4116).
- Phytic acid <=> Inositol 1,2,3,5,6-pentakisphosphate. Phytic acid + H2O <=> Inositol 1,2,3,5,6-pentakisphosphate + Orthophosphate (R03372, EC 3.1.3.26). Catalysed by 4-phytase / acid phosphatase: appA.
- Lactosylceramide <=> Globotriaosylceramide. H2O + Globotriaosylceramide <=> D-Galactose + Lactosylceramide (R05961, EC 3.2.1.22). Catalysed by alpha-galactosidase: melA.
- 5-Dehydro-4-deoxy-D-glucuronate <=> (4S)-4,6-Dihydroxy-2,5-dioxohexanoate (R04383, EC 5.3.1.17). Catalysed by 4-deoxy-L-threo-5-hexosulose-uronate ketol-isomerase: kduI (Z4163).
- Ethanolamine <=> Acetaldehyde. Ethanolamine <=> Acetaldehyde + Ammonia (R00749, EC 4.3.1.7). Catalysed by ethanolamine ammonia-lyase large subunit: eutB (Z3706); ethanolamine ammonia-lyase small subunit: eutC (Z3705); ethanolamine utilization protein EutA: Z3707.
- CDP-diacylglycerol <=> Phosphatidylglycerophosphate. CDP-diacylglycerol + sn-Glycerol 3-phosphate <=> CMP + Phosphatidylglycerophosphate (R01801, EC 2.7.8.5). Catalysed by CDP-diacylglycerol---glycerol-3-phosphate 3-phosphatidyltransferase: pgsA (Z3000).
- Phosphatidylglycerophosphate <=> Phosphatidylglycerol. Phosphatidylglycerophosphate + H2O <=> Phosphatidylglycerol + Orthophosphate (R02029, EC 3.1.3.27). Catalysed by phosphatidylglycerophosphatase A: pgpA (Z0520); phosphatidylglycerophosphatase B: pgpB (Z2529).
- Cardiolipin <=> Phosphatidylglycerol. 2 Phosphatidylglycerol <=> Cardiolipin + Glycerol (R07390, EC 2.7.8.-). Catalysed by cardiolipin synthase A/B: ybhO (Z1008), cls (Z2026).
- Cardiolipin <=> Phosphatidylglycerol. Phosphatidylglycerol + Phosphatidylethanolamine <=> Cardiolipin + Ethanolamine (R11062, EC 2.7.8.-). Catalysed by cardiolipin synthase C: ymdC (Z1680).
- D-Glucose 6-phosphate <=> D-Glucose. ATP + D-Glucose <=> ADP + D-Glucose 6-phosphate (R00299, EC 2.7.1.2). Catalysed by glucokinase: glk.
- D-Glucose 6-phosphate <=> D-Fructose 6-phosphate (R00771, EC 5.3.1.9). Catalysed by glucose-6-phosphate isomerase: pgi.
- Lactosylceramide <=> Glucosylceramide. Lactosylceramide + H2O <=> Glucosylceramide + D-Galactose (R03355, EC 3.2.1.23). Catalysed by beta-galactosidase: lacZ.
- Glutathione <=> Cys-Gly. Glutathione + H2O <=> Cys-Gly + L-Glutamate (R00494, EC 3.4.19.13). Catalysed by gamma-glutamyltranspeptidase / glutathione hydrolase: ggt (Z4813).
- Cys-Gly <=> Glycine + L-Cysteine. Cys-Gly + H2O <=> L-Cysteine + Glycine (R00899, EC 3.4.11.1, 3.4.11.2, 3.4.11.23, 3.4.13.-). Catalysed by leucyl aminopeptidase: pepA (Z5872); aminopeptidase N: pepN (Z1280); dipeptidase D: pepD (Z0298); PepB aminopeptidase: pepB (Z3790).
- Glutathione <=> (5-L-Glutamyl)-L-amino acid. Glutathione + L-Amino acid <=> Cys-Gly + (5-L-Glutamyl)-L-amino acid (R01262, EC 2.3.2.2). Catalysed by gamma-glutamyltranspeptidase / glutathione hydrolase: ggt.
- Glutathione <=> R-S-Glutathione. RX + Glutathione <=> Halide + R-S-Glutathione (R03522, EC 2.5.1.18). Catalysed by glutathione S-transferase: yliJ (Z1064), gst (Z2647), yfcF (Z3563).
- R-S-Glutathione <=> R-S-Cysteinylglycine. R-S-Glutathione + H2O <=> R-S-Cysteinylglycine + L-Glutamate (R03916, EC 2.3.2.2). Catalysed by gamma-glutamyltranspeptidase / glutathione hydrolase: ggt.
- R-S-Cysteinylglycine <=> S-Substituted L-cysteine. R-S-Cysteinylglycine + H2O <=> S-Substituted L-cysteine + Glycine (R04951, EC 3.4.11.1, 3.4.11.2, 3.4.11.23, 3.4.13.-). Catalysed by leucyl aminopeptidase: pepA; aminopeptidase N: pepN; dipeptidase D: pepD; PepB aminopeptidase: pepB.
- Glutathione disulfide <=> Glutathione. 2 Glutathione + NADP+ <=> Glutathione disulfide + NADPH + H+ (R00115, EC 1.8.1.7). Catalysed by glutathione reductase (NADPH): gor (Z4900).
- Glutathione <=> 5-Oxoproline + Cys-Gly. Glutathione <=> Cys-Gly + 5-Oxoproline (R11861, EC 4.3.2.7). Catalysed by glutathione-specific gamma-glutamylcyclotransferase: chaC (Z1993).
- Glutathione disulfide <=> Glutathione. Hydrogen peroxide + 2 Glutathione <=> Glutathione disulfide + 2 H2O (R00274, EC 1.11.1.9). Catalysed by glutathione peroxidase: btuE (Z2739).
- L-Fucose <=> L-Fuculose (R03163, EC 5.3.1.25, 5.3.1.3). Catalysed by L-fucose/D-arabinose isomerase: fucI (Z4119).
- L-Fuculose <=> L-Fuculose 1-phosphate. ATP + L-Fuculose <=> ADP + L-Fuculose 1-phosphate (R03241, EC 2.7.1.51). Catalysed by L-fuculokinase: fucK (Z4120).
- L-Fuculose 1-phosphate <=> Glycerone phosphate. L-Fuculose 1-phosphate <=> Glycerone phosphate + (S)-Lactaldehyde (R02262, EC 4.1.2.17). Catalysed by L-fuculose-phosphate aldolase: fucA.
- Pyridoxal <=> Pyridoxal phosphate. Pyridoxal phosphate + H2O <=> Pyridoxal + Orthophosphate (R00173, EC 3.1.3.74). Catalysed by pyridoxal phosphatase: ybhA (Z0936); sugar-phosphatase / pyridoxal phosphatase: Z5347.
- (R)-Malate <=> Pyruvate. (R)-Malate + NAD+ <=> Pyruvate + CO2 + NADH + H+ (R00215, EC 1.1.1.83). Catalysed by tartrate dehydrogenase/decarboxylase / D-malate dehydrogenase: yeaU (Z2843).
- (R,R)-Tartaric acid <=> Oxaloacetate. (R,R)-Tartaric acid <=> Oxaloacetate + H2O (R00339, EC 4.2.1.32). Catalysed by L(+)-tartrate dehydratase alpha subunit: ttdA (Z4414); L(+)-tartrate dehydratase beta subunit: ttdB (Z4415).
- 4-Hydroxy-2-oxoglutarate <=> Glyoxylate. 4-Hydroxy-2-oxoglutarate <=> Pyruvate + Glyoxylate (R00470, EC 4.1.3.42). Catalysed by 2-dehydro-3-deoxyphosphogluconate aldolase / (4S)-4-hydroxy-2-oxoglutarate aldolase: eda.
- L-Asparagine <=> L-Aspartate. ATP + L-Aspartate + Ammonia <=> AMP + Diphosphate + L-Asparagine (R00483, EC 6.3.1.1). Catalysed by aspartate--ammonia ligase: asnA (Z5245).
- L-Asparagine <=> L-Aspartate. L-Asparagine + H2O <=> L-Aspartate + Ammonia (R00485, EC 3.5.1.1). Catalysed by L-asparaginase: ansA (Z2801), ansB (Z4302); L-asparaginase / beta-aspartyl-peptidase: Z1052.
- L-Asparagine <=> L-Aspartate. ATP + L-Aspartate + L-Glutamine + H2O <=> AMP + Diphosphate + L-Asparagine + L-Glutamate (R00578, EC 6.3.5.4). Catalysed by asparagine synthase (glutamine-hydrolysing): asnB (Z0821).
- ITP <=> IDP. ITP + H2O <=> IDP + Orthophosphate (R00719, EC 3.6.1.73). Catalysed by inosine/xanthosine triphosphatase: yjjX (Z5996).
- ITP <=> IMP. ITP + H2O <=> IMP + Diphosphate (R00720, EC 3.6.1.66). Catalysed by XTP/dITP diphosphohydrolase: yggV; nucleoside triphosphate diphosphatase: mazG.
- ITP <=> IDP. ATP + IDP <=> ADP + ITP (R00722, EC 2.7.4.6). Catalysed by nucleoside-diphosphate kinase: ndk.
- Ethanol <=> Acetaldehyde. Ethanol + NADP+ <=> Acetaldehyde + NADPH + H+ (R00746, EC 1.1.1.2). Catalysed by alcohol/geraniol dehydrogenase (NADP+): yjgB (Z5876); alcohol dehydrogenase (NADP+): yahK (Z0420).
- Ethanol <=> Acetaldehyde. Ethanol + NAD+ <=> Acetaldehyde + NADH + H+ (R00754, EC 1.1.1.1). Catalysed by S-(hydroxymethyl)glutathione dehydrogenase / alcohol dehydrogenase: adhC; alcohol dehydrogenase: eutG (Z3709); acetaldehyde dehydrogenase / alcohol dehydrogenase: adhE; alcohol dehydrogenase, propanol-preferring: adhP; alcohol dehydrogenase: yiaY.
- Maltose 6'-phosphate <=> D-Glucose 6-phosphate. H2O + Maltose 6'-phosphate <=> D-Glucose + D-Glucose 6-phosphate (R00838, EC 3.2.1.122). Catalysed by maltose-6'-phosphate glucosidase: Z5177.
- D-Sorbitol <=> D-Fructose. D-Sorbitol + NAD+ <=> D-Fructose + NADH + H+ (R00875, EC 1.1.1.14). Catalysed by L-iditol 2-dehydrogenase: ydjJ.
- D-Ribose <=> D-Ribose 5-phosphate. ATP + D-Ribose <=> ADP + D-Ribose 5-phosphate (R01051, EC 2.7.1.15). Catalysed by ribokinase: rbsK (Z5253).
- ADP-ribose <=> D-Ribose 5-phosphate. ADP-ribose + H2O <=> AMP + D-Ribose 5-phosphate (R01054, EC 3.6.1.13, 3.6.1.-). Catalysed by ADP-ribose diphosphatase: yqiE (Z4391); ADP compounds hydrolase: yrfE (Z4751).
- Butanal <=> Butanoyl-CoA. Butanal + CoA + NAD+ <=> Butanoyl-CoA + NADH + H+ (R01172, EC 1.2.1.10). Catalysed by acetaldehyde dehydrogenase / alcohol dehydrogenase: adhE; acetaldehyde dehydrogenase: mhpF.
- 2-Oxosuccinamate <=> Oxaloacetate. 2-Oxosuccinamate + H2O <=> Oxaloacetate + Ammonia (R00348, EC 3.5.1.3). Catalysed by omega-amidase: yafV.
- Phenyllactate <=> Phenylpyruvate. Phenyllactate + NAD+ <=> Phenylpyruvate + NADH + H+ (R01370, EC 1.1.1.237). Catalysed by hydroxycarboxylate dehydrogenase B: ybiC (Z1022).
- Phenyllactate <=> Phenylpyruvate. Phenyllactate + NADP+ <=> Phenylpyruvate + NADPH + H+ (R01371, EC 1.1.1.237). Catalysed by hydroxycarboxylate dehydrogenase B: ybiC.
- Acyl-[acyl-carrier protein] <=> trans-2,3-Dehydroacyl-[acyl-carrier protein]. Acyl-[acyl-carrier protein] + NADP+ <=> trans-2,3-Dehydroacyl-[acyl-carrier protein] + NADPH + H+ (R01404, EC 1.3.1.10). Catalysed by enoyl-[acyl-carrier protein] reductase I: fabI.
- 5-Methylcytosine <=> Thymine. 5-Methylcytosine + H2O <=> Thymine + Ammonia (R01411, EC 3.5.4.1). Catalysed by cytosine/creatinine deaminase: codA.
- D-Xylose <=> D-Xylulose (R01432, EC 5.3.1.5). Catalysed by xylose isomerase: xylA.
- Cob(I)alamin <=> Cobamide coenzyme. ATP + Cob(I)alamin <=> Triphosphate + Cobamide coenzyme (R01492, EC 2.5.1.154, 2.5.1.17). Catalysed by ethanolamine utilization cobalamin adenosyltransferase: Z3715; cob(I)alamin adenosyltransferase: Z0886, btuR.
- Deoxycytidine <=> dCMP. dCMP + H2O <=> Deoxycytidine + Orthophosphate (R01664, EC 3.1.3.5, 3.1.3.89, 3.1.3.-). Catalysed by 5'-nucleotidase: nagD; 5'/3'-nucleotidase: surE; 5'-deoxynucleotidase: Z3552; pyrimidine 5'-nucleotidase: yjjG; 5'-nucleotidase / UDP-sugar diphosphatase: ushA.
- Butanoic acid <=> Butanoyl-CoA. Butanoyl-CoA + Acetate <=> Butanoic acid + Acetyl-CoA (R01179, EC 2.8.3.8). Catalysed by acetate CoA-transferase: ydiF.
- Pyridoxal <=> Pyridoxine. Pyridoxine + NADP+ <=> Pyridoxal + NADPH + H+ (R01708, EC 1.1.1.65). Catalysed by pyridoxine 4-dehydrogenase: ydbC (Z2321).
- Pyridoxal <=> Pyridoxamine. Pyridoxamine + H2O + Oxygen <=> Pyridoxal + Ammonia + Hydrogen peroxide (R01710, EC 1.4.3.5). Catalysed by pyridoxamine 5'-phosphate oxidase: pdxH.
- Pyridoxal <=> Pyridoxine. Pyridoxine + Oxygen <=> Pyridoxal + Hydrogen peroxide (R01711, EC 1.4.3.5). Catalysed by pyridoxamine 5'-phosphate oxidase: pdxH.
- (R)-S-Lactoylglutathione <=> (R)-Lactate. (R)-S-Lactoylglutathione + H2O <=> Glutathione + (R)-Lactate (R01736, EC 3.1.2.6). Catalysed by hydroxyacylglutathione hydrolase: gloB (Z0236), ycbL (Z1274).
- 2-Keto-D-gluconic acid <=> D-Gluconic acid. D-Gluconic acid + NADP+ <=> 2-Keto-D-gluconic acid + NADPH + H+ (R01739, EC 1.1.1.215). Catalysed by glyoxylate/hydroxypyruvate/2-ketogluconate reductase: yiaE.
- O-Acetyl-L-homoserine <=> L-Homoserine. Acetyl-CoA + L-Homoserine <=> CoA + O-Acetyl-L-homoserine (R01776, EC 2.3.1.31). Catalysed by homoserine O-succinyltransferase/O-acetyltransferase: metA.
- Quinate <=> 3-Dehydroquinate. Quinate + NAD+ <=> 3-Dehydroquinate + NADH + H+ (R01872, EC 1.1.1.282). Catalysed by quinate/shikimate dehydrogenase: ydiB.
- Glutathionylspermidine <=> Spermidine + Glutathione. ATP + Glutathione + Spermidine <=> ADP + Orthophosphate + Glutathionylspermidine (R01917, EC 6.3.1.8). Catalysed by glutathionylspermidine amidase/synthetase: gsp (Z4342).
- Glutathionylspermidine <=> Spermidine + Glutathione. Glutathionylspermidine + H2O <=> Glutathione + Spermidine (R01918, EC 3.5.1.78). Catalysed by glutathionylspermidine amidase/synthetase: gsp.
- O-Acetyl-L-homoserine <=> L-Homocysteine. O-Acetyl-L-homoserine + Thiosulfate + Thioredoxin + H+ <=> L-Homocysteine + Sulfite + Thioredoxin disulfide + Acetate (R02026). Catalysed by cystathionine gamma-synthase: metB.
- Mannitol <=> D-Mannitol 1-phosphate. D-Mannitol 1-phosphate + H2O <=> Mannitol + Orthophosphate (R02167, EC 3.1.3.22). Catalysed by mannitol-1-/sugar-/sorbitol-6-phosphatase: yfbT (Z3554); mannitol-1-/sugar-/sorbitol-6-/2-deoxyglucose-6-phosphatase: Z2756.
- D-Mannitol 1-phosphate <=> D-Fructose 6-phosphate. D-Mannitol 1-phosphate + NAD+ <=> D-Fructose 6-phosphate + NADH + H+ (R00758, EC 1.1.1.17). Catalysed by mannitol-1-phosphate 5-dehydrogenase: mtlD (Z5024).
- Propane-1,2-diol <=> (S)-Lactaldehyde. Propane-1,2-diol + NAD+ <=> (S)-Lactaldehyde + NADH + H+ (R02257, EC 1.1.1.77). Catalysed by lactaldehyde reductase: fucO.
- (S)-Lactaldehyde <=> (S)-Lactate. (S)-Lactaldehyde + NAD+ + H2O <=> (S)-Lactate + NADH + H+ (R01446, EC 1.2.1.22). Catalysed by lactaldehyde dehydrogenase / glycolaldehyde dehydrogenase: aldA.
- (S)-Lactaldehyde <=> Methylglyoxal. (S)-Lactaldehyde + NAD+ <=> Methylglyoxal + NADH + H+ (R10715, EC 1.1.1.6). Catalysed by glycerol dehydrogenase: gldA.
- Arachidonate <=> Phosphatidylcholine. Phosphatidylcholine + H2O <=> 1-Acyl-sn-glycero-3-phosphocholine + Arachidonate (R01317, EC 3.1.1.4). Catalysed by phospholipase A1/A2: pldA.
- Nicotinamide-beta-riboside <=> Nicotinamide. Nicotinamide-beta-riboside + Orthophosphate <=> Nicotinamide + alpha-D-Ribose 1-phosphate (R02294, EC 2.4.2.1). Catalysed by purine-nucleoside phosphorylase: deoD.
- Nicotinamide-beta-riboside <=> Nicotinamide D-ribonucleotide. Nicotinamide D-ribonucleotide + H2O <=> Nicotinamide-beta-riboside + Orthophosphate (R02323, EC 3.1.3.5). Catalysed by 5'-nucleotidase: nagD; 5'/3'-nucleotidase: surE; 5'-nucleotidase / UDP-sugar diphosphatase: ushA.
- Nicotinamide D-ribonucleotide <=> NAD+. NAD+ + H2O <=> AMP + Nicotinamide D-ribonucleotide (R00103, EC 3.6.1.22, 3.6.1.9). Catalysed by NAD+ diphosphatase: yjaD; nucleoside triphosphate diphosphatase: mazG.
- Nicotinamide D-ribonucleotide <=> NAD+. ATP + Nicotinamide D-ribonucleotide <=> Diphosphate + NAD+ (R00137, EC 2.7.7.1, 2.7.7.18). Catalysed by nicotinate-nucleotide adenylyltransferase: ybeN; HTH-type transcriptional regulator, transcriptional repressor of NAD biosynthesis genes: nadR.
- Nicotinamide D-ribonucleotide <=> Nicotinate D-ribonucleotide. Nicotinamide D-ribonucleotide + H2O <=> Nicotinate D-ribonucleotide + Ammonia (R02322, EC 3.5.1.42). Catalysed by nicotinamide-nucleotide amidase: ygaD (Z4003).
- Nicotinamide-beta-riboside <=> Nicotinamide D-ribonucleotide. ATP + Nicotinamide-beta-riboside <=> ADP + Nicotinamide D-ribonucleotide (R02324, EC 2.7.1.22). Catalysed by HTH-type transcriptional regulator, transcriptional repressor of NAD biosynthesis genes: nadR.
- L-Rhamnose <=> L-Rhamnulose (R02437, EC 5.3.1.14). Catalysed by L-rhamnose isomerase: rhaA (Z5447).
- L-Rhamnulose <=> L-Rhamnulose 1-phosphate. ATP + L-Rhamnulose <=> ADP + L-Rhamnulose 1-phosphate (R03014, EC 2.7.1.5). Catalysed by rhamnulokinase: rhaB.
- L-Rhamnulose 1-phosphate <=> Glycerone phosphate. L-Rhamnulose 1-phosphate <=> Glycerone phosphate + (S)-Lactaldehyde (R02263, EC 4.1.2.19). Catalysed by rhamnulose-1-phosphate aldolase: rhaD.
- L-Rhamnonate <=> 2-Dehydro-3-deoxy-L-rhamnonate. L-Rhamnonate <=> 2-Dehydro-3-deoxy-L-rhamnonate + H2O (R03774, EC 4.2.1.90). Catalysed by L-rhamnonate dehydratase: Z3505.
- 2-Dehydro-3-deoxy-L-rhamnonate <=> (S)-Lactaldehyde. 2-Dehydro-3-deoxy-L-rhamnonate <=> (S)-Lactaldehyde + Pyruvate (R02261, EC 4.1.2.53). Catalysed by 2-dehydro-3-deoxy-L-rhamnonate aldolase: Z3503.
- Deoxycytidine <=> Deoxyuridine. Deoxycytidine + H2O <=> Deoxyuridine + Ammonia (R02485, EC 3.5.4.5). Catalysed by cytidine deaminase: cdd.
- Deoxyuridine <=> dUMP. ATP + Deoxyuridine <=> ADP + dUMP (R02099, EC 2.7.1.21). Catalysed by thymidine kinase: tdk.
- Deoxyuridine <=> dUMP. dUMP + H2O <=> Deoxyuridine + Orthophosphate (R02102, EC 3.1.3.5, 3.1.3.89, 3.1.3.-). Catalysed by 5'-nucleotidase: nagD; 5'/3'-nucleotidase: surE; 5'-deoxynucleotidase: Z3552; pyrimidine 5'-nucleotidase: yjjG; 5'-nucleotidase / UDP-sugar diphosphatase: ushA.
- Deoxyuridine <=> Uracil. Deoxyuridine + Orthophosphate <=> Uracil + 2-Deoxy-D-ribose 1-phosphate (R02484, EC 2.4.2.3, 2.4.2.4, 2.4.2.1). Catalysed by uridine phosphorylase: udp; thymidine phosphorylase: deoA; purine-nucleoside phosphorylase: deoD.
- (R)-Lactaldehyde <=> Methylglyoxal. (R)-Lactaldehyde + NAD+ <=> Methylglyoxal + NADH + H+ (R02527, EC 1.1.1.79). Catalysed by glyoxylate/hydroxypyruvate reductase: ycdW.
